Transport, extracellular in Ureaplasma parvum serovar 6 str ATCC 27818
Subsystem of AGORA2 Ureaplasma parvum serovar 6 str ATCC 27818, a genome-scale metabolic model of Ureaplasma parvum serovar 6 str ATCC 27818, version 2.01. It holds 86 reactions and 16 genes.

reaction | equation | compartment | EC | gene rule | PMID
2-Demethylmenaquinone 8 uptake via ABC transporter | 2-Demethylmenaquinone 8 [extracellular space] + ATP [cytosol] + Water [cytosol] → 2-Demethylmenaquinone 8 [cytosol] + ADP [cytosol] + proton [cytosol] + hydrogenphosphate [cytosol] | several | - | - | -
acetate transporter | Acetate [extracellular space] ⇌ Acetate [cytosol] | several | - | - | -
adenine transport in via proton symport, reversible | Adenine [extracellular space] + proton [extracellular space] ⇌ Adenine [cytosol] + proton [cytosol] | several | - | - | -
L-alanyl-L-aspartate transport via ABC system | L-alanyl-L-aspartate [extracellular space] + ATP [cytosol] + Water [cytosol] → ADP [cytosol] + L-alanyl-L-aspartate [cytosol] + proton [cytosol] + hydrogenphosphate [cytosol] | several | - | UPA6_RS00805 | -
L-alanyl-L-glutamine transport via ABC system | L-alanyl-L-glutamine [extracellular space] + ATP [cytosol] + Water [cytosol] → ADP [cytosol] + L-alanyl-L-glutamine [cytosol] + proton [cytosol] + hydrogenphosphate [cytosol] | several | - | UPA6_RS00805 | -
L-alanyl-L-glutamate transport via ABC system | L-alanyl-L-glutamate [extracellular space] + ATP [cytosol] + Water [cytosol] → ADP [cytosol] + L-alanyl-L-glutamate [cytosol] + proton [cytosol] + hydrogenphosphate [cytosol] | several | - | UPA6_RS00805 | -
L-alanylglycine transport via ABC system | L-alanylglycine [extracellular space] + ATP [cytosol] + Water [cytosol] → ADP [cytosol] + L-alanylglycine [cytosol] + proton [cytosol] + hydrogenphosphate [cytosol] | several | - | UPA6_RS00805 | -
L-alanyl-L-histidine transport via ABC system | L-alanyl-L-histidine [extracellular space] + ATP [cytosol] + Water [cytosol] → ADP [cytosol] + L-alanyl-L-histidine [cytosol] + proton [cytosol] + hydrogenphosphate [cytosol] | several | - | UPA6_RS00805 | -
L-alanyl-L-leucine transport via ABC system | L-alanyl-L-leucine [extracellular space] + ATP [cytosol] + Water [cytosol] → ADP [cytosol] + L-alanyl-L-leucine [cytosol] + proton [cytosol] + hydrogenphosphate [cytosol] | several | - | UPA6_RS00805 | -
L-alanyl-L-threonine transport via ABC system | L-alanyl-L-threonine [extracellular space] + ATP [cytosol] + Water [cytosol] → ADP [cytosol] + L-alanyl-L-threonine [cytosol] + proton [cytosol] + hydrogenphosphate [cytosol] | several | - | UPA6_RS00805 | -
L-Alanine Reversible Transport via Proton Symport | L-alanine [extracellular space] + proton [extracellular space] ⇌ L-alanine [cytosol] + proton [cytosol] | several | - | - | -
L arginine transport in via proton symport | L-arginine [extracellular space] + proton [extracellular space] → L-arginine [cytosol] + proton [cytosol] | several | - | - | -
L-aspartate reversible transport via proton symport | L-aspartate [extracellular space] + proton [extracellular space] ⇌ L-aspartate [cytosol] + proton [cytosol] | several | - | - | -
Calcium transport via proton antiport, irreversible | calcium(2+) [extracellular space] + proton [cytosol] → calcium(2+) [cytosol] + proton [extracellular space] | several | - | - | -
cadmium transport out via ABC system | ATP [cytosol] + Cadmium [cytosol] + Water [cytosol] → ADP [cytosol] + Cadmium [extracellular space] + proton [cytosol] + hydrogenphosphate [cytosol] | several | 3.6.3.3, 3.6.3.46 | UPA6_RS02850 | -
L-cysteinylglycine transport via ABC system | ATP [cytosol] + L-cysteinylglycine [extracellular space] + Water [cytosol] → ADP [cytosol] + L-cysteinylglycine [cytosol] + proton [cytosol] + hydrogenphosphate [cytosol] | several | - | UPA6_RS00805 | -
CO2 Transporter via Diffusion | Carbon dioxide [extracellular space] ⇌ Carbon dioxide [cytosol] | several | - | - | -
cobalt transport in/out via permease (no H+) | Co2+ [cytosol] ⇌ Co2+ [extracellular space] | several | - | - | -
deoxyadenosine transport in via proton symport reversible | 2-deoxyadenosine [extracellular space] + proton [extracellular space] ⇌ 2-deoxyadenosine [cytosol] + proton [cytosol] | several | - | - | -
deoxycytidine transport in via proton symport reversible | Deoxycytidine [extracellular space] + proton [extracellular space] ⇌ Deoxycytidine [cytosol] + proton [cytosol] | several | - | - | -
Gemcitabine (2,2-difluorodeoxycytidine) Purine nucleoside ABC transporter | ATP [cytosol] + Gemcitabine [extracellular space] + Water [cytosol] → ADP [cytosol] + Gemcitabine [cytosol] + proton [cytosol] + hydrogenphosphate [cytosol] | several | - | - | -
2,2-Difluorodeoxyuridine export | 2,2-Difluorodeoxyuridine [cytosol] → 2,2-Difluorodeoxyuridine [extracellular space] | several | - | - | -
iron (II) transport via ABC system | ATP [cytosol] + Fe2+ [extracellular space] + Water [cytosol] → ADP [cytosol] + Fe2+ [cytosol] + proton [cytosol] + hydrogenphosphate [cytosol] | several | - | - | -
iron (III) transport via ABC system | ATP [cytosol] + Fe3+ [extracellular space] + Water [cytosol] → ADP [cytosol] + Fe3+ [cytosol] + proton [cytosol] + hydrogenphosphate [cytosol] | several | 3.6.3.30 | - | -
Ferrichrome transport via ABC module | ATP [cytosol] + Ferrichrome [extracellular space] + Water [cytosol] → ADP [cytosol] + Ferrichrome [cytosol] + proton [cytosol] + hydrogenphosphate [cytosol] | several | - | unknown genes and (UPA6_RS01995 or UPA6_RS01030 or UPA6_RS00230 or UPA6_RS00470 or UPA6_RS02010) | -
iron (III) dicitrate transport via ABC system | ATP [cytosol] + 2 Citrate [extracellular space] + Fe3+ [extracellular space] + Water [cytosol] → ADP [cytosol] + 2 Citrate [cytosol] + Fe3+ [cytosol] + proton [cytosol] + hydrogenphosphate [cytosol] | several | - | UPA6_RS00235 | -
L-glutamate transport via proton symport, reversible | L-glutamate [extracellular space] + proton [extracellular space] ⇌ L-glutamate [cytosol] + proton [cytosol] | several | - | - | -
Glycyl-L-asparagine transport via ABC system | ATP [cytosol] + Glycyl-L-asparagine [extracellular space] + Water [cytosol] → ADP [cytosol] + Glycyl-L-asparagine [cytosol] + proton [cytosol] + hydrogenphosphate [cytosol] | several | - | UPA6_RS00805 | -
Glycyl-L-aspartate transport via ABC system | ATP [cytosol] + Glycyl-L-aspartate [extracellular space] + Water [cytosol] → ADP [cytosol] + Glycyl-L-aspartate [cytosol] + proton [cytosol] + hydrogenphosphate [cytosol] | several | - | UPA6_RS00805 | -
glycerol-3-phosphate transport in via proton symport | Glycerol 3-phosphate [extracellular space] + proton [extracellular space] ⇌ Glycerol 3-phosphate [cytosol] + proton [cytosol] | several | - | - | -
Gly-Cys ABC transporter | ATP [cytosol] + Gly-Cys [extracellular space] + Water [cytosol] → ADP [cytosol] + Gly-Cys [cytosol] + proton [cytosol] + hydrogenphosphate [cytosol] | several | - | UPA6_RS00805 | -
Glycerol Transport via Channel | Glycerol [cytosol] ⇌ Glycerol [extracellular space] | several | - | - | -
Glycyl-L-glutamine transport via ABC system | ATP [cytosol] + Glycyl-L-glutamine [extracellular space] + Water [cytosol] → ADP [cytosol] + Glycyl-L-glutamine [cytosol] + proton [cytosol] + hydrogenphosphate [cytosol] | several | - | UPA6_RS00805 | -
Glycyl-L-glutamate transport via ABC system | ATP [cytosol] + Glycyl-L-glutamate [extracellular space] + Water [cytosol] → ADP [cytosol] + Glycyl-L-glutamate [cytosol] + proton [cytosol] + hydrogenphosphate [cytosol] | several | - | UPA6_RS00805 | -
Transport of Glycylleucine by the Apical Pept1 Amino Acid Transporters | Glycylleucine [extracellular space] + proton [extracellular space] → Glycylleucine [cytosol] + proton [cytosol] | several | - | UPA6_RS00805 | -
Glycyl-L-methionine transport via ABC system | ATP [cytosol] + Glycyl-L-methionine [extracellular space] + Water [cytosol] → ADP [cytosol] + Glycyl-L-methionine [cytosol] + proton [cytosol] + hydrogenphosphate [cytosol] | several | - | UPA6_RS00805 | -
Glycyl-L-phenylalanine transport via ABC system | ATP [cytosol] + Glycylphenylalanine [extracellular space] + Water [cytosol] → ADP [cytosol] + Glycylphenylalanine [cytosol] + proton [cytosol] + hydrogenphosphate [cytosol] | several | - | UPA6_RS00805 | -
Glycyl-L-proline transport via ABC system | ATP [cytosol] + Glycylproline [extracellular space] + Water [cytosol] → ADP [cytosol] + Glycylproline [cytosol] + proton [cytosol] + hydrogenphosphate [cytosol] | several | - | UPA6_RS00805 | -
Glycyl-L-tyrosine transport via ABC system | ATP [cytosol] + Glycyl-L-tyrosine [extracellular space] + Water [cytosol] → ADP [cytosol] + Glycyl-L-tyrosine [cytosol] + proton [cytosol] + hydrogenphosphate [cytosol] | several | - | UPA6_RS00805 | -
guanosine transport in via proton symport | Guanosine [extracellular space] + proton [extracellular space] → Guanosine [cytosol] + proton [cytosol] | several | - | - | -
glutathione transport | Reduced glutathione [extracellular space] → Reduced glutathione [cytosol] | several | - | - | -
H2O Transport via Diffusion | Water [extracellular space] ⇌ Water [cytosol] | several | - | - | -
Heme transport via ABC system | ATP [cytosol] + Water [cytosol] + Protoheme [extracellular space] → ADP [cytosol] + proton [cytosol] + Protoheme [cytosol] + hydrogenphosphate [cytosol] | several | 3.6.3.41 | - | -
Mercury (Hg+2) ABC transporter | ATP [cytosol] + Water [cytosol] + Hg2+ [cytosol] → ADP [cytosol] + proton [cytosol] + Hg2+ [extracellular space] + hydrogenphosphate [cytosol] | several | - | UPA6_RS02850 | -
L-histidine reversible transport via proton symport | proton [extracellular space] + L-histidine [extracellular space] ⇌ proton [cytosol] + L-histidine [cytosol] | several | - | - | -
L-isoleucine reversible transport via proton symport | proton [extracellular space] + L-isoleucine [extracellular space] ⇌ proton [cytosol] + L-isoleucine [cytosol] | several | - | - | -
L-leucine reversible transport via proton symport | proton [extracellular space] + L-leucine [extracellular space] ⇌ proton [cytosol] + L-leucine [cytosol] | several | - | - | -
L-lysine reversible transport via proton symport | proton [extracellular space] + L-lysine [extracellular space] ⇌ proton [cytosol] + L-lysine [cytosol] | several | - | - | -
L-methionyl-L-alanine transport via ABC system | ATP [cytosol] + Water [cytosol] + L-methionyl-L-alanine [extracellular space] → ADP [cytosol] + proton [cytosol] + L-methionyl-L-alanine [cytosol] + hydrogenphosphate [cytosol] | several | - | UPA6_RS00805 | -
L-methionine reversible transport via proton symport | proton [extracellular space] + L-methionine [extracellular space] ⇌ proton [cytosol] + L-methionine [cytosol] | several | - | - | -
Menaquinone Secretion/ Uptake (Menaquinone 8) | Menaquinone 8 [cytosol] ⇌ Menaquinone 8 [extracellular space] | several | - | - | -
manganese transport in via proton symport | proton [extracellular space] + Mn2+ [extracellular space] → proton [cytosol] + Mn2+ [cytosol] | several | - | - | -
Uptake of Nicotinic Acid | Nicotinate [extracellular space] → Nicotinate [cytosol] | several | - | - | -
nark | Nitrite [cytosol] → Nitrite [extracellular space] | several | - | - | -
Transport of Ammonium ion | Ammonium [extracellular space] ⇌ Ammonium [cytosol] | several | 3.2.1.18 | - | -
O2 transport in via diffusion | O2 [extracellular space] → O2 [cytosol] | several | - | - | -
Octadecanoate transport via proton symport | proton [extracellular space] + octadecanoate (n-C18:0) [extracellular space] → proton [cytosol] + octadecanoate (n-C18:0) [cytosol] | several | - | - | -
Lead (Pb+2) ABC transporter | ATP [cytosol] + Water [cytosol] + Lead [cytosol] → ADP [cytosol] + proton [cytosol] + Lead [extracellular space] + hydrogenphosphate [cytosol] | several | - | UPA6_RS02850 | -
L-phenylalanine reversible transport via proton symport | proton [extracellular space] + L-phenylalanine [extracellular space] ⇌ proton [cytosol] + L-phenylalanine [cytosol] | several | - | - | -
phosphate transport via ABC system | ATP [cytosol] + Water [cytosol] + hydrogenphosphate [extracellular space] → ADP [cytosol] + proton [cytosol] + 2 hydrogenphosphate [cytosol] | several | 3.6.3.27 | UPA6_RS02870 and UPA6_RS02865 and unknown gene and UPA6_RS02870 | -
Pantothenate transport via ECF transporter | ATP [cytosol] + Water [cytosol] + (R)-Pantothenate [extracellular space] → ADP [cytosol] + proton [cytosol] + hydrogenphosphate [cytosol] + (R)-Pantothenate [cytosol] | several | - | - | -
L-Proline Reversible Transport via Proton Symport | proton [extracellular space] + L-proline [extracellular space] ⇌ proton [cytosol] + L-proline [cytosol] | several | - | - | -
Putrescine-ABC transport | ATP [cytosol] + Water [cytosol] + Putrescine [extracellular space] → ADP [cytosol] + proton [cytosol] + hydrogenphosphate [cytosol] + Putrescine [cytosol] | several | 3.6.3.31 | UPA6_RS00040 and UPA6_RS00050 and UPA6_RS00045 and unknown genes | -
Ubiquinone-8 uptake via ABC transporter | ATP [cytosol] + Water [cytosol] + Ubiquinone-8 [extracellular space] → ADP [cytosol] + proton [cytosol] + hydrogenphosphate [cytosol] + Ubiquinone-8 [cytosol] | several | - | - | -
riboflavin transport in via proton symport reversible | proton [extracellular space] + Riboflavin [extracellular space] ⇌ proton [cytosol] + Riboflavin [cytosol] | several | - | - | -
Siroheme transport via ABC system | ATP [cytosol] + Water [cytosol] + Siroheme [extracellular space] → ADP [cytosol] + proton [cytosol] + hydrogenphosphate [cytosol] + Siroheme [cytosol] | several | - | - | -
sulfate transport in via proton symport | proton [extracellular space] + sulfate [extracellular space] ⇌ proton [cytosol] + sulfate [cytosol] | several | - | - | -
spermidine transport via ABC system | ATP [cytosol] + Water [cytosol] + Spermidine [extracellular space] → ADP [cytosol] + proton [cytosol] + hydrogenphosphate [cytosol] + Spermidine [cytosol] | several | 3.6.3.31 | UPA6_RS00050 and UPA6_RS00040 and unknown genes and UPA6_RS00045 and unknown gene | -
Thymidine Transport in via Proton Symport Reversible | proton [extracellular space] + Thymidine [extracellular space] ⇌ proton [cytosol] + Thymidine [cytosol] | several | - | - | -
Thiamin monophosphate transport in via proton symport, irreversible | proton [extracellular space] + Thiamin monophosphate [extracellular space] ⇌ proton [cytosol] + Thiamin monophosphate [cytosol] | several | - | - | -
thiamine transport via ABC system | ATP [cytosol] + Water [cytosol] + Thiamin [extracellular space] → ADP [cytosol] + proton [cytosol] + hydrogenphosphate [cytosol] + Thiamin [cytosol] | several | - | - | -
L-threonine reversible transport via proton symport | proton [extracellular space] + L-threonine [extracellular space] ⇌ proton [cytosol] + L-threonine [cytosol] | several | - | - | -
L-tryptophan reversible transport via proton symport | proton [extracellular space] + L-tryptophan [extracellular space] ⇌ proton [cytosol] + L-tryptophan [cytosol] | several | - | - | -
L-tyrosine reversible transport via proton symport | proton [extracellular space] + L-tyrosine [extracellular space] ⇌ proton [cytosol] + L-tyrosine [cytosol] | several | - | - | -
Urea Transport via Facilitate Diffusion | Urea [extracellular space] ⇌ Urea [cytosol] | several | - | - | -
L-valine reversible transport via proton symport | proton [extracellular space] + L-valine [extracellular space] ⇌ proton [cytosol] + L-valine [cytosol] | several | - | - | -
zinc transport via ABC system | ATP [cytosol] + Water [cytosol] + Zinc [extracellular space] → ADP [cytosol] + proton [cytosol] + hydrogenphosphate [cytosol] + Zinc [cytosol] | several | 3.6.3.5 | - | -
Major Facilitator(MFS) TCDB:2.A.1.14.6 | Chloride [extracellular space] ⇌ Chloride [cytosol] | several | - | - | -
Copper transport via ABC system | ATP [cytosol] + Cu2+ [extracellular space] + Water [cytosol] → ADP [cytosol] + Cu2+ [cytosol] + proton [cytosol] + hydrogenphosphate [cytosol] | several | 3.6.3.4 | UPA6_RS02850 | -
Copper export via ATPase | ATP [cytosol] + Cu2+ [cytosol] + Water [cytosol] → ADP [cytosol] + Cu2+ [extracellular space] + proton [cytosol] + hydrogenphosphate [cytosol] | several | 3.6.3, 3.6.3.4 | UPA6_RS02850 | -
Folate Transport by ABCa11 | ATP [cytosol] + Folate [cytosol] + Water [cytosol] → ADP [cytosol] + Folate [extracellular space] + proton [cytosol] + hydrogenphosphate [cytosol] | several | - | 519851.4.183_25.peg or 519851.4.428_25.peg | -
Folate Transport via Proton Symport | Folate [extracellular space] + proton [extracellular space] ⇌ Folate [cytosol] + proton [cytosol] | several | - | - | -
potassium transport via uniport reversible (facilitated diffusion) | potassium [extracellular space] ⇌ potassium [cytosol] | several | - | - | -
potassium proton antiporter irreversible | proton [extracellular space] + potassium [cytosol] → proton [cytosol] + potassium [extracellular space] | several | - | - | -
magnesium transport via ABC system | ATP [cytosol] + Water [cytosol] + magnesium [extracellular space] → ADP [cytosol] + proton [cytosol] + magnesium [cytosol] + hydrogenphosphate [cytosol] | several | 3.6.3.2 | - | -
magnesium transport in/out via permease (no H+) | magnesium [cytosol] ⇌ magnesium [extracellular space] | several | - | WP_006688603.1 | -